A KEGG organism pathway
Organism: Geobacillus kaustophilus (Prokaryotes > Bacteria > Bacilli > Geobacillus)
Derived from the reference map by orthology, which does not show that the pathway is active here.

Reaction sequence 1:
1. D-Fructose 6-phosphate => D-Glucosamine 6-phosphate. L-Glutamine + D-Fructose 6-phosphate <=> L-Glutamate + D-Glucosamine 6-phosphate (R00768, EC 2.6.1.16). Catalysed by glutamine---fructose-6-phosphate transaminase (isomerizing): GK0155.
2. D-Glucosamine 6-phosphate => alpha-D-Glucosamine 1-phosphate. alpha-D-Glucosamine 1-phosphate <=> D-Glucosamine 6-phosphate (R02060, EC 5.4.2.10). Catalysed by phosphoglucosamine mutase: GK0154.
3. alpha-D-Glucosamine 1-phosphate => N-Acetyl-alpha-D-glucosamine 1-phosphate. Acetyl-CoA + alpha-D-Glucosamine 1-phosphate <=> CoA + N-Acetyl-alpha-D-glucosamine 1-phosphate (R05332, EC 2.3.1.157). Catalysed by bifunctional UDP-N-acetylglucosamine pyrophosphorylase / glucosamine-1-phosphate N-acetyltransferase: GK0043.
4. N-Acetyl-alpha-D-glucosamine 1-phosphate => UDP-N-acetyl-alpha-D-glucosamine. UTP + N-Acetyl-alpha-D-glucosamine 1-phosphate <=> Diphosphate + UDP-N-acetyl-alpha-D-glucosamine (R00416, EC 2.7.7.23). Catalysed by bifunctional UDP-N-acetylglucosamine pyrophosphorylase / glucosamine-1-phosphate N-acetyltransferase: GK0043.
5. UDP-N-acetyl-alpha-D-glucosamine => UDP-N-acetyl-3-(1-carboxyvinyl)-D-glucosamine. Phosphoenolpyruvate + UDP-N-acetyl-alpha-D-glucosamine <=> UDP-N-acetyl-3-(1-carboxyvinyl)-D-glucosamine + Orthophosphate (R00660, EC 2.5.1.7). Catalysed by UDP-N-acetylglucosamine 1-carboxyvinyltransferase: GK3341, GK3384.
6. UDP-N-acetyl-3-(1-carboxyvinyl)-D-glucosamine => UDP-N-acetylmuramate. UDP-N-acetylmuramate + NAD+ <=> UDP-N-acetyl-3-(1-carboxyvinyl)-D-glucosamine + NADH + H+ (R03191, EC 1.3.1.98). Catalysed by UDP-N-acetylmuramate dehydrogenase: GK0918. Alternatively: UDP-N-acetylmuramate + NADP+ <=> UDP-N-acetyl-3-(1-carboxyvinyl)-D-glucosamine + NADPH + H+ (R03192, EC 1.3.1.98). Catalysed by UDP-N-acetylmuramate dehydrogenase: GK0918.

Reaction sequence 2:
1. alpha-D-Glucose => alpha-D-Glucose 6-phosphate. ATP + alpha-D-Glucose <=> ADP + alpha-D-Glucose 6-phosphate (R01786, EC 2.7.1.2). Catalysed by glucokinase: glcK (GK2442).
2. alpha-D-Glucose 6-phosphate => D-Glucose 1-phosphate. D-Glucose 1-phosphate <=> alpha-D-Glucose 6-phosphate (R00959, EC 5.4.2.2). Catalysed by phosphoglucomutase: GK0570, GK3297; phosphomannomutase / phosphoglucomutase: GK0363.
3. D-Glucose 1-phosphate => UDP-glucose. UTP + D-Glucose 1-phosphate <=> Diphosphate + UDP-glucose (R00289, EC 2.7.7.9). Catalysed by UTP--glucose-1-phosphate uridylyltransferase: GK3269, GK3320.

Reaction sequence 3:
1. D-Fructose 6-phosphate <=> D-Mannose 6-phosphate. D-Mannose 6-phosphate <=> D-Fructose 6-phosphate (R00772, EC 5.3.1.8). Catalysed by mannose-6-phosphate isomerase: GK3464.
2. D-Mannose 6-phosphate <=> D-Mannose 1-phosphate (R01818, EC 5.4.2.8). Catalysed by phosphomannomutase / phosphoglucomutase: GK0363.
3. D-Mannose 1-phosphate => GDP-mannose. GTP + D-Mannose 1-phosphate <=> Diphosphate + GDP-mannose (R00885, EC 2.7.7.13). Catalysed by mannose-1-phosphate guanylyltransferase: GK0360; mannose-1-phosphate guanylyltransferase: GK3304.

Reaction sequence 4:
1. alpha-D-Galactose => alpha-D-Galactose 1-phosphate. ATP + alpha-D-Galactose <=> ADP + alpha-D-Galactose 1-phosphate (R01092, EC 2.7.1.6). Catalysed by galactokinase: GK2150.
2. alpha-D-Galactose 1-phosphate => UDP-alpha-D-galactose. UDP-glucose + alpha-D-Galactose 1-phosphate <=> D-Glucose 1-phosphate + UDP-alpha-D-galactose (R00955, EC 2.7.7.12). Catalysed by UDPglucose--hexose-1-phosphate uridylyltransferase: GK2148.

Reaction sequence 5:
1. UDP-glucose => UDP-glucuronate. UDP-glucose + H2O + 2 NAD+ <=> UDP-glucuronate + 2 NADH + 2 H+ (R00286, EC 1.1.1.22). Catalysed by UDPglucose 6-dehydrogenase: GK0840, GK3254.
2. UDP-glucuronate <=> UDP-D-galacturonate (R01385, EC 5.1.3.6). Catalysed by UDP-glucuronate 4-epimerase: GK2682.

Reaction sequence 6:
1. UDP-glucose <=> UDP-alpha-D-galactose (R00291, EC 5.1.3.2). Catalysed by UDP-glucose 4-epimerase: GK2149, GK3296.
2. UDP-alpha-D-galactose <=> UDP-alpha-D-galactofuranose (R00505, EC 5.4.99.9). Catalysed by UDP-galactopyranose mutase: GK3316.

Reaction sequence 7 (genes listed for only part of it):
1. UDP-N-acetyl-alpha-D-glucosamine => UDP-N-acetyl-2-amino-2-deoxy-D-glucuronate. UDP-N-acetyl-alpha-D-glucosamine + 2 NAD+ + H2O <=> UDP-N-acetyl-2-amino-2-deoxy-D-glucuronate + 2 NADH + 2 H+ (R00421, EC 1.1.1.136). Catalysed by UDP-N-acetyl-D-glucosamine dehydrogenase: GK3165.
2. UDP-N-acetyl-2-amino-2-deoxy-D-glucuronate => UDP-2-acetamido-2-deoxy-alpha-D-ribo-hex-3-uluronate. UDP-N-acetyl-2-amino-2-deoxy-D-glucuronate + NAD+ <=> UDP-2-acetamido-2-deoxy-alpha-D-ribo-hex-3-uluronate + NADH + H+ (R10140, EC 1.1.1.335). Catalysed by UDP-N-acetyl-2-amino-2-deoxyglucuronate dehydrogenase: GK3166.
3. UDP-2-acetamido-2-deoxy-alpha-D-ribo-hex-3-uluronate => UDP-2-acetamido-3-amino-2,3-dideoxy-alpha-D-glucuronate. Reaction R10141. No gene is listed for this step.
4. UDP-2-acetamido-3-amino-2,3-dideoxy-alpha-D-glucuronate => UDP-2,3-diacetamido-2,3-dideoxy-alpha-D-glucuronate. Reaction R10100. No gene is listed for this step.
5. UDP-2,3-diacetamido-2,3-dideoxy-alpha-D-glucuronate <=> UDP-2,3-diacetamido-2,3-dideoxy-alpha-D-mannuronate (R09600, EC 5.1.3.23). Catalysed by UDP-GlcNAc3NAcA epimerase: GK3162.

Further reactions:
* alpha-D-Glucose 6-phosphate <=> D-Fructose 6-phosphate (R13199, EC 5.3.1.9). Catalysed by glucose-6-phosphate isomerase: GK2924.
* UDP-L-arabinose <=> UDP-L-arabinofuranose (R09009, EC 5.4.99.9). Catalysed by UDP-galactopyranose mutase: GK3316.
* D-Fructose => D-Fructose 6-phosphate. ATP + D-Fructose <=> ADP + D-Fructose 6-phosphate (R00760, EC 2.7.1.4). Catalysed by fructokinase: GK3204.

Name of this pathway: Biosynthesis of nucleotide sugars - Geobacillus kaustophilus
KEGG pathway gka01250
Class: Pathway map

Modules complete in this genome:
* UDP-Glc biosynthesis, Glc => UDP-Glc (M00549)
* UDP-Gal biosynthesis, Gal => UDP-Gal (M00554)
* UDP-GlcNAc biosynthesis, prokaryotes, Fru-6P => UDP-GlcNAc (M00909)
* UDP-MurNAc biosynthesis, Fru-6P => UDP-MurNAc (M00995)
* UDP-GlcA/GalA biosynthesis, UDP-Glc => UDP-GlcA => UDP-GalA (M00999)
* UDP-Galf biosynthesis, UDP-Glc => UDP-Galf (M01004)
* GDP-Man biosynthesis, Fru-6P => GDP-Man (M01000)
